One subsystem of GintestinalisAssemblageBGS_B (maureencarey/paradigm), a genome-scale metabolic model of an organism or community that the file does not name: 12 reactions and 3 genes.
The model file names no subsystems; reactions are grouped by the subsystem or pathway that their identifiers have in BiGG, VMH, KEGG or MetaCyc, so a group may be only a fragment of its pathway.

1. Acetyl-CoA acyltransferase (hexadecanoyl-CoA), (r)
   3-Oxooctadecanoyl-CoA + CoA -> Acetyl-CoA + Palmitoyl-CoA (n-C16:0CoA)  (cytosol)
   Genes: GSB_152734-t26_1-p1

2. Acetyl-CoA C-acyltransferase (butanoyl-CoA) (r), EC 2.3.1.9, 2.3.1.16
   Acetyl-CoA + Butanoyl-CoA -> 3-Oxohexanoyl-CoA + CoA  (cytosol)
   Genes: GSB_152734-t26_1-p1

3. Acetyl-CoA C-acyltransferase (hexanoyl-CoA) (r), EC 2.3.1.9
   Acetyl-CoA + Hexanoyl-CoA (n-C6:0CoA) -> 3-Oxooctanoyl-CoA + CoA  (cytosol)
   Genes: GSB_152734-t26_1-p1

4. Acetyl-CoA C-acyltransferase (3-oxovaleryl-CoA)
   Acetyl-CoA + Propanoyl-CoA -> 3-Ocopentanoyl-CoA + CoA  (cytosol)
   Genes: GSB_152734-t26_1-p1

5. Acetyl-CoA C-acetyltransferase, EC 2.3.1.9
   2 Acetyl-CoA -> Acetoacetyl-CoA + CoA  (cytosol)
   Genes: GSB_152734-t26_1-p1

6. Acetyl-CoA carboxylase, EC 6.4.1.2
   Acetyl-CoA + ATP + Bicarbonate -> ADP + H+ + Malonyl CoA C24H33N7O19P3S + Phosphate  (cytosol)
   Genes: GSB_113021-t26_1-p1 or GSB_150388-t26_1-p1

7. Malonyl-CoA-ACP transacylase, EC 2.3.1.0, 2.3.1.85, 2.3.1.86, 2.3.1.39, 2.3.1.-
   Acyl carrier protein + Malonyl CoA C24H33N7O19P3S -> CoA + Malonyl-[acyl-carrier protein]  (cytosol)

8. Acetyl-CoA C-acyltransferase (octanoyl-CoA) (r), EC 2.3.1.9, 2.3.1.16
   Acetyl-CoA + Octanoyl-CoA (n-C8:0CoA) -> 3-Oxodecanoyl-CoA + CoA  (cytosol)
   Genes: GSB_152734-t26_1-p1

9. Acetyl-CoA C-acyltransferase (decanoyl-CoA) (r), EC 2.3.1.9
   Acetyl-CoA + Decanoyl-CoA (n-C10:0CoA) -> 3-Oxododecanoyl-CoA + CoA  (cytosol)
   Genes: GSB_152734-t26_1-p1

10. Acetyl-CoA C-acyltransferase (dodecanoyl-CoA) (r), EC 2.3.1.9, 2.3.1.16
   Acetyl-CoA + Dodecanoyl-CoA (n-C12:0CoA) -> 3-Oxotetradecanoyl-CoA + CoA  (cytosol)
   Genes: GSB_152734-t26_1-p1

11. Acetyl-CoA C-acyltransferase (tetradecanoyl-CoA) (r), EC 2.3.1.9, 2.3.1.155, 2.3.1.16
   Acetyl-CoA + Tetradecanoyl-CoA (n-C14:0CoA) -> 3-Oxohexadecanoyl-CoA + CoA  (cytosol)
   Genes: GSB_152734-t26_1-p1

12. Acetyl-CoA ACP transacylase, EC 2.3.1.85, 2.3.1.180, 2.3.1.86, 2.3.1.41, 2.3.1.-, 2.3.1.38, 2.3.1.179
   Acyl carrier protein + Acetyl-CoA -> Acetyl-ACP + CoA  (cytosol)

Genes: GSB_152734-t26_1-p1, GSB_113021-t26_1-p1, GSB_150388-t26_1-p1

Subsystem: Membrane Lipid Metabolism